One subsystem of 519441.6 (emmamglass/Bacterial_Pathogens_GENRE_Database), a genome-scale metabolic model of Streptobacillus moniliformis DSM 12112: 16 reactions and 15 genes.
The model file names no subsystems; reactions are grouped by the subsystem or pathway that their identifiers have in BiGG, VMH, KEGG or MetaCyc, so a group may be only a fragment of its pathway.
Identifiers like smf:Smon_0320 are KEGG genes, often of other species, which seem to stand in for this genome's matching genes.

reaction | equation | compartment | EC | gene rule | PMID
ATP:D-galactose 1-phosphotransferase | Galactose + ATP <=> D-Galactose 1-phosphate + ADP + H+ | cytosol | 2.7.1.6 | smf:Smon_0320 | -
UDPglucose:alpha-D-galactose-1-phosphate uridylyltransferase | UDP-glucose + D-Galactose 1-phosphate <=> UDP-galactose + Glucose-1-phosphate | cytosol | 2.7.7.12 | smf:Smon_0323 | -
4-epimerase | UDP-glucose <=> UDP-galactose | cytosol | 5.1.3.2 | smf:Smon_0322 | -
Protein-N(pai)-phosphohistidine:N-Acetyl-D-galactosamine N(pai)-phosphotransferase | N-Acetyl-beta-D-galactosamine + Protein N-pros-phosphohistidine <=> N-Acetyl-D-galactosamine 6-phosphate + Protein histidine | cytosol | 2.7.1.69 | smf:Smon_0150 or smf:Smon_0153 or smf:Smon_0151 or smf:Smon_0152 | -
Protein-N(Pai)-Phosphohistidine:D-Galactosamine N(Pai)-Phosphotransferase | D-Chondrosamine + Protein N-pros-phosphohistidine <=> D-Galactosamine 6-phosphate + Protein histidine | cytosol | 2.7.1.69 | smf:Smon_0150 | -
Protein-N(pai)-phosphohistidine:sugar N(pai)-phosphotransferase | beta-Lactose + Protein N-pros-phosphohistidine <=> Lactose-6-phosphate + Protein histidine | cytosol | 2.7.1.69 | sib:SIR_0450 or str:Sterm_3458 or sri:SELR_04240 | -
Protein-N(pai)-phosphohistidine:sugar N(pai)-phosphotransferase | Dulcose + Protein N-pros-phosphohistidine <=> Galactitol 1-phosphate + Protein histidine | cytosol | 2.7.1.69 | smf:Smon_1400 | -
Galactan Galactohydrolase | H2O => beta D-Galactose | cytosol | 3.2.1.145, 3.2.1.23 | arh:AHiyo8_44430 | -
CTP:D-Tagatose 6-phosphate 1-phosphotransferase | D-Tagatose 6-phosphate + CTP <=> H+ + CDP + D-Tagatose 1,6-biphosphate | cytosol | 2.7.1.11 | smf:Smon_0412 | -
D-Tagatose 1,6-Bisphosphate D-Glyceraldehyde-3-Phosphate-Lyase (Glycerone-Phosphate-Forming) | D-Tagatose 1,6-biphosphate <=> Glycerone-phosphate + Glyceraldehyde3-phosphate | cytosol | 4.1.2.40 | smf:Smon_0139 | -
ITP:D-Tagatose 6-phosphate 1-phosphotransferase | ITP + D-Tagatose 6-phosphate <=> H+ + IDP + D-Tagatose 1,6-biphosphate | cytosol | 2.7.1.11 | smf:Smon_0412 | -
UTP:D-Tagatose 6-phosphate 1-phosphotransferase | UTP + D-Tagatose 6-phosphate <=> UDP + H+ + D-Tagatose 1,6-biphosphate | cytosol | 2.7.1.11 | smf:Smon_0412 | -
ATP:D-tagatose-6-phosphate 1-phosphotransferase | ATP + D-Tagatose 6-phosphate <=> ADP + H+ + D-Tagatose 1,6-biphosphate | cytosol | 2.7.1.11, 2.7.1.144, 2.7.1.56 | smf:Smon_0412 | -
Stachyose Fructohydrolase | Stachyose + H2O <=> Manninotriose + D-Fructose | cytosol | 3.2.1.26 | kpj:N559_3834 | -
Sucrose Alpha-Glucohydrolase | H2O + Sucrose <=> D-Fructose + ALPHA-D-GLUCOSE | cytosol | 3.2.1.10, 3.2.1.20, 3.2.1.26 | kpj:N559_3834 | -
Raffinose Fructohydrolase | Melitose + H2O <=> Melibiose + D-Fructose | cytosol | 3.2.1.26 | kpj:N559_3834 | -

Subsystem: Galactose metabolism